One subsystem of EaedisUSNM41457 (maureencarey/paradigm), a genome-scale metabolic model of an organism or community that the file does not name: 5 reactions and 2 genes.
The model file names no subsystems; reactions are grouped by the subsystem or pathway that their identifiers have in BiGG, VMH, KEGG or MetaCyc, so a group may be only a fragment of its pathway.

reaction | equation | compartment | EC | gene rule | PMID
Adenylate kinase | DTMP + Ttp => DTDP + Tdp | cytoplasm | - | EDEG_02153-t26_1-p1 | -
Nucleoside diphosphate kinase  ATPIDP | ATP + IDP => ADP + ITP | cytoplasm | 2.7.4.6 | EDEG_01884-t26_1-p1 | -
Adenylate kinase | Trimetaphosphate P3O9 + Ttp => 2 Tdp | cytoplasm | - | EDEG_02153-t26_1-p1 | -
ATP:dGDP phosphotransferase, mitochondria | ATP + DGDP + H+ => ADP + DGTP | cytoplasm | 2.7.4.6 | EDEG_01884-t26_1-p1 | -
ATP:GDP phosphotransferase, mitochondria | ATP + GDP + H+ => ADP + GTP | cytoplasm | 2.7.4.6 | EDEG_01884-t26_1-p1 | -

Subsystem: Purine metabolism